Vitamin B6 metabolism - Nocardioides sp. LMS-CY
KEGG pathway nocl00750
Organism: Nocardioides sp. LMS-CY (Prokaryotes > Bacteria > Actinomycetota > Nocardioides)
Derived from the reference map by orthology, which does not show that the pathway is active here.
Only part of this genome's gene assignments is listed here.
Class: Metabolism > Metabolism of cofactors and vitamins

## Reactions
- Pyridoxine phosphate => Pyridoxal phosphate. Pyridoxine phosphate + Oxygen <=> Hydrogen peroxide + Pyridoxal phosphate (R00278, EC 1.4.3.5). Catalysed by pyridoxamine 5'-phosphate oxidase: pdxH (KM427_04965).
- D-Ribose 5-phosphate + D-Glyceraldehyde 3-phosphate + L-Glutamine => Pyridoxal phosphate. D-Ribose 5-phosphate + D-Glyceraldehyde 3-phosphate + L-Glutamine <=> Pyridoxal phosphate + L-Glutamate + 3 H2O + Orthophosphate (R10089, EC 4.3.3.6). Catalysed by pyridoxal 5'-phosphate synthase pdxS subunit: pdxS (KM427_00730), pdxS (KM427_15230); pyridoxal 5'-phosphate synthase pdxT subunit: pdxT (KM427_15225).
- Pyridoxal => Pyridoxal phosphate. ATP + Pyridoxal <=> ADP + Pyridoxal phosphate (R00174, EC 2.7.1.35). Catalysed by pyridoxine kinase: pdxY (KM427_22295).
- Pyridoxine <=> Pyridoxal. Pyridoxine + Oxygen <=> Pyridoxal + Hydrogen peroxide (R01711, EC 1.4.3.5). Catalysed by pyridoxamine 5'-phosphate oxidase: pdxH.
- Pyridoxine => Pyridoxine phosphate. ATP + Pyridoxine <=> ADP + Pyridoxine phosphate (R01909, EC 2.7.1.35). Catalysed by pyridoxine kinase: pdxY.
- Pyridoxamine phosphate => Pyridoxal phosphate. Pyridoxamine phosphate + H2O + Oxygen <=> Pyridoxal phosphate + Ammonia + Hydrogen peroxide (R00277, EC 1.4.3.5). Catalysed by pyridoxamine 5'-phosphate oxidase: pdxH.
- Pyridoxamine <=> Pyridoxal. Pyridoxamine + H2O + Oxygen <=> Pyridoxal + Ammonia + Hydrogen peroxide (R01710, EC 1.4.3.5). Catalysed by pyridoxamine 5'-phosphate oxidase: pdxH.
- Pyridoxamine => Pyridoxamine phosphate. ATP + Pyridoxamine <=> ADP + Pyridoxamine phosphate (R02493, EC 2.7.1.35). Catalysed by pyridoxine kinase: pdxY.

## Modules complete in this genome
- Pyridoxal phosphate biosynthesis, R5P + glyceraldehyde-3P + glutamine => pyridoxal-P (M00916)
